Lysine biosynthesis in Clostridium acetobutylicum ATCC 824
Subsystem of EMBL GEMs Clostridium acetobutylicum ATCC 824, a genome-scale metabolic model of Clostridium acetobutylicum ATCC 824. It holds 3 reactions and 2 genes.
The model file names no subsystems; reactions are grouped by the subsystem or pathway that their identifiers have in BiGG, VMH, KEGG or MetaCyc, so a group may be only a fragment of its pathway.

1. L-2,3,4,5-tetrahydrodipicolinate N2-acetyltransferase (THPAT), EC 2.3.1.89
   Acetyl-CoA + H2O + 2,3,4,5-Tetrahydrodipicolinate → CoA + N-Acetyl-L-2-amino-6-oxopimelate  (cytosol)
   Genes: NP_347413.1

2. E N-acetyl-L,L-diaminopimelate aminotransferase (ADAPAT), EC 2.6.1.-
   L-Glutamate + N-Acetyl-L-2-amino-6-oxopimelate ⇌ 2-Oxoglutarate + N6-Acetyl-LL-2,6-diaminoheptanedioate  (cytosol)
   Genes: NP_349003.1

3. N-acetyl-L,L-diaminopimelate deacetylase (DAPDA), EC 3.5.1.47
   H2O + N6-Acetyl-LL-2,6-diaminoheptanedioate ⇌ LL-2,6-Diaminoheptanedioate + Acetate  (cytosol)